# ABC transporters - Bacillus velezensis UCMB5033
KEGG pathway bama02010
Organism: Bacillus velezensis UCMB5033 (Prokaryotes > Bacteria > Bacilli > Bacillus)
Genes are placed on KEGG's reference pathway by orthology. The organism may not use every step.
Class: Environmental Information Processing > Membrane transport

## Interactions and regulation (reference wiring, genes placed by orthology)
  Key: -> activation, -| inhibition, => induced expression, =| repressed expression, --- binding, -+- dissociation, ..> indirect effect, -/- lost interaction, ... state change.
  Orthophosphate is linked to the complex of pstBB/pstBA + pstA + pstC + pstS (relation type not given)
  Teichoic acid is linked to the complex of tagH + tagG (relation type not given)
  Alkanesulfonate is linked to the complex of ssuB + ssuC + ssuA (relation type not given)
  L-Aspartate/L-Glutamate/L-Glutamine is linked to the complex of glnH + glnM/glnP + glnQ (relation type not given)
  Molybdate is linked to the complex of yvgM + yvgL (relation type not given)
  L-Cystine is linked to the complex of tcyC + tcyB + tcyA (relation type not given)
  L-Cystine is linked to the complex of tcyN + tcyM + tcyL + tcyK + tcyJ (relation type not given)
  Bacitracin is linked to the complex of yvcR/bceA + bceB/RBAU_0210 [bceB] (relation type not given)
  L-Arginine/L-Lysine/L-Histidine is linked to the complex of artP + artQ + artR (relation type not given)
  S-Methyl-L-cysteine is linked to the complex of yxeO + yxeN + yxeM (relation type not given)
  Maltose/Maltodextrin is linked to yurJ/msmX (relation type not given)
  Betaine/Choline/L-Proline is linked to the complex of opuAA + opuAB + opuAC (relation type not given)
  Betaine/Choline/L-Proline is linked to the complex of opuBA/opuCA + opuBD group (opuBD, opuBB, opuCD, opuCB) + opuBC/opuCC (relation type not given)
  Galactose oligosaccharide/Cyclomaltodextrin/Maltodextrin is linked to yurJ/msmX (relation type not given)
  Melibiose/Raffinose/Isomaltotriose is linked to the complex of yurJ/msmX + msmG/frlM + msmF/frlN + msmE/frlO (relation type not given)
  Mannitol/D-Sorbitol is linked to yurJ/msmX (relation type not given)
  D-Methionine is linked to the complex of metN + metP + yhcJ/metQ (relation type not given)
  Sucrose/Maltose/alpha,alpha-Trehalose is linked to yurJ/msmX (relation type not given)
  Oligopeptide is linked to the complex of oppF + oppD + oppC + oppB + oppA (relation type not given)
  Dipeptide is linked to the complex of dppD + dppC + dppB + dppE (relation type not given)
  Cellobiose is linked to yurJ/msmX (relation type not given)
  alpha-1,5-L-Arabinobiose/alpha-1,5-L-Arabinotriose/alpha-1,5-L-Arabinotetraose is linked to the complex of yurJ/msmX + araQ + araP + araN (relation type not given)
  Chitobiose is linked to yurJ/msmX (relation type not given)
  D-Glucose/D-Mannose is linked to yurJ/msmX (relation type not given)
  Adenosine/Inosine/Uridine is linked to the complex of bmpA/nupN + nupQ + nupO + nupP (relation type not given)
  Zinc cation is linked to the complex of ycdI + yceA + ycdH (relation type not given)
  AI-2/D-Ribose/D-Xylose is linked to the complex of rbsA + rbsC + rbsB (relation type not given)
  Biotin is linked to bioY/bioYB (relation type not given)
  Biotin is linked to the complex of ecfT/thiX + ecfA + bioY/bioYB + ecfAB (relation type not given)

## Genes
  ssuA (RBAU_0874): Putative aliphatic sulfonates-binding protein [K15553]
  ssuC (RBAU_0875): aliphatic sulfonate ABC transporter (permease) [K15554]
  ssuB (RBAU_0873): aliphatic sulfonate ABC transporter (ATP-binding protein) [K15555; EC 7.6.2.14]
  yvgL (RBAU_3182): putative molybdate-binding lipoprotein [K02020]
  yvgM (RBAU_3183): putative molybdenum transport permease [K02018]
  opuAC (RBAU_0296): Glycine betaine-binding protein OpuAC [K02002]
  opuAB (RBAU_0295): glycine betaine ABC transporter (permease) [K02001]
  opuAA (RBAU_0294): glycine betaine ABC transporter (ATP-binding protein) [K02000; EC 7.6.2.9]
  opuBC (RBAU_3238): choline ABC transporter (choline-binding lipoprotein) [K05845]
  opuCC (RBAU_3243): glycine betaine/carnitine/choline/choline sulfate ABC transporter (osmoprotectant-binding lipoprotein) [K05845]
  opuBD (RBAU_3237): glycine betaine/carnitine/choline/choline sulfate ABC transporter permease (OpuCD like) [K05846]
  opuBB (RBAU_3239): glycine betaine/carnitine/choline/choline sulfate ABC transporter (permease) [K05846]
  opuCD (RBAU_3242): glycine betaine/carnitine/choline/choline sulfate ABC transporter (permease) [K05846]
  opuCB (RBAU_3244): glycine betaine/carnitine/choline/choline sulfate ABC transporter (permease) [K05846]
  opuBA (RBAU_3240): choline ABC transporter (ATP-binding protein) [K05847; EC 7.6.2.9]
  opuCA (RBAU_3245): glycine betaine/carnitine/choline/choline sulfate ABC transporter (ATP-binding protein) [K05847; EC 7.6.2.9]
  yurJ (RBAU_3090): putative multiple sugar ABC transporter (ATP-binding protein) [K10112; EC 7.5.2.-]
  msmX (RBAU_3733): multiple sugar-binding transporter ATP-binding protein [K10112; EC 7.5.2.-]
  msmE (RBAU_2857): multiple sugar-binding lipoprotein (melibiose/raffinose/isomaltotriose) [K10117]
  frlO (RBAU_3095): fructose amino acid-binding lipoprotein [K10117]
  msmF (RBAU_2858): Multiple sugar-binding transport system permease protein msmF [K10118]
  frlN (RBAU_3094): fructose-amino acid permease [K10118]
  msmG (RBAU_2859): Multiple sugar-binding transport system permease protein msmG [K10119]
  frlM (RBAU_3093): fructose-amino acid permease [K10119]
  araN (RBAU_2718): Probable arabinose-binding lipoprotein [K17234]
  araP (RBAU_2717): arabinose/arabinan permease [K17235]
  araQ (RBAU_2716): arabinose/arabinan permease [K17236]
  bmpA (RBAU_1065): Putative Basic membrane protein A (Immunodominant antigen P39) [K07335]
  nupN (RBAU_2994): lipoprotein involved in guanosine transport [K07335]
  nupP (RBAU_2996): permease of ABC guanosine transporter [K23535]
  nupQ (RBAU_2997): permease of ABC guanosine transporter [K23536]
  nupO (RBAU_2995): guanosine ABC transporter (ATP-binding protein) [K23537]
  rbsB (RBAU_3455): ribose ABC transporter (ribose-binding lipoprotein) [K10439]
  rbsC (RBAU_3454): ribose ABC transporter (permease) [K10440]
  rbsA (RBAU_3453): ribose ABC transporter (ATP-binding protein) [K10441; EC 7.5.2.7]
  rbsD (RBAU_3452): D-ribose pyranase [K06726; EC 5.4.99.62]
  pstS (RBAU_2463): phosphate ABC transporter (binding lipoprotein) [K02040]
  pstC (RBAU_2462): phosphate ABC transporter (permease) [K02037]
  pstA (RBAU_2461): phosphate ABC transporter (permease) [K02038]
  pstBB (RBAU_2459): phosphate ABC transporter (ATP-binding protein) [K02036; EC 7.3.2.1]
  pstBA (RBAU_2460): phosphate ABC transporter (ATP-binding protein) [K02036; EC 7.3.2.1]
  glnH (RBAU_2592): glutamine ABC transporter (glutamine-binding lipoprotein) [K10039]
  glnM (RBAU_2593): glutamine ABC transporter (permease) [K10040]
  glnP (RBAU_2594): glutamine ABC transporter (permease) [K10040]
  glnQ (RBAU_2591): glutamine ABC transporter (ATP-binding protein) [K10041; EC 7.4.2.1]
  tcyA (RBAU_0351): cystine ABC transporter (substrate-binding lipoprotein) [K02424]
  tcyB (RBAU_0350): cystine ABC transporter (permease) [K10009]
  tcyC (RBAU_0349): cystine ABC transporter (ATP-binding protein) [K10010; EC 7.4.2.1]
  tcyJ (RBAU_3217): sulfur containing amino acid ABC transporter binding lipoprotein [K16956]
  tcyK (RBAU_3216): sulfur-containing amino acid ABC transporter binding lipoprotein [K16957]
  tcyL (RBAU_3215): sulfur-containing amino acid ABC transporter (permease) [K16958]
  tcyM (RBAU_3214): sulfur-containing amino acid ABC transporter (permease) [K16959]
  tcyN (RBAU_3213): sulfur-containing amino-acid ABC transporter (ATP-binding protein) [K16960; EC 7.4.2.1]
  yxeM (RBAU_0365): putative ABC transporter (binding lipoprotein) [K16961]
  yxeN (RBAU_0366): putative ABC transporter (permease) [K16962]
  yxeO (RBAU_0367): putative ABC transporter (ATP-binding protein) [K16963]
  artP (RBAU_2364): High affinity arginine ABC transporter binding lipoprotein [K23059]
  artQ (RBAU_2363): High affinity arginine ABC transporter (permease) [K17077]
  artR (RBAU_2362): High affinity arginine ABC transporter (ATP-binding protein) [K23060; EC 7.4.2.1]
  yhcJ (RBAU_0901): putative ABC transporter (binding lipoprotein) [K02073]
  metQ (RBAU_3114): methionine ABC transporter, substrate binding lipoprotein [K02073]
  metP (RBAU_3115): methionine ABC transporter, permease component [K02072]
  metN (RBAU_3116): methionine ABC transporter (ATP-binding protein) [K02071]
  oppA (RBAU_1104): oligopeptide ABC transporter (binding lipoprotein) [K15580]
  oppB (RBAU_1105): oligopeptide ABC transporter (permease) [K15581]
  oppC (RBAU_1106): oligopeptide ABC transporter (permease) [K15582]
  oppD (RBAU_1107): oligopeptide ABC transporter (ATP-binding protein) [K15583]
  oppF (RBAU_1108): oligopeptide ABC transporter (ATP-binding protein) [K10823]
  dppE (RBAU_1258): dipeptide ABC transporter (dipeptide-binding lipoprotein) [K16199]
  dppB (RBAU_1255): dipeptide ABC transporter (permease) [K16200]
  dppC (RBAU_1256): dipeptide ABC transporter (permease) [K16201]
  dppD (RBAU_1257): dipeptide ABC transporter (ATP-binding protein) [K16202]
  ycdH (RBAU_0283): Zn(II)-binding lipoprotein [K09815]
  yceA (RBAU_0285): high affinity Zn(II) ABC transporter (permease) [K09816]
  ycdI (RBAU_0284): Zn(II) transporter (ATP-binding protein) [K09817; EC 7.2.2.20]
  bioY (RBAU_1017): biotin transporter [K03523]
  bioYB (RBAU_3039): putative biotin transporter [K03523]
  ecfT (RBAU_0154): component of the influx ECF transporters [K16785]
  thiX (RBAU_1285): thiamine transporter, permease component [K16785]
  ecfA (RBAU_0152): energizing coupling factor of ABC influx transporter (ATP-binding protein) [K16786; EC 7.-.-.-]
  ecfAB (RBAU_0153): energizing coupling factor of ABC influx transporter (ATP-binding protein) [K16787; EC 7.-.-.-]
  tagG (RBAU_3423): teichoic acid precursors permease [K09692]
  tagH (RBAU_3422): ATP-binding teichoic acid precursor transporter component [K09693; EC 7.5.2.4]
  RBAU_0210: putative ABC-type transport system,permease [K11632]
  bceB (RBAU_2869): ABC transporter (permease) [K11632]
  yvcR (RBAU_0209): Uncharacterized ABC transporter ATP-binding protein YvcR [K11631]
  bceA (RBAU_2870): bacitracin ABC efflux transporter (ATP-binding protein) [K11631]
  RBAU_3235: SpaE [K20491]
  RBAU_3234: SpaG [K20492]
  spaF (RBAU_3236): SpaF [K20490]
  ftsX (RBAU_3379): Cell division ABC transporter (ATP-binding protein) [K09811]
  ftsE (RBAU_3380): cell-division ABC transporter (ATP-binding protein) [K09812]
  ytrF (RBAU_2873): metabolite permease [K16918]
  ytrD (RBAU_2875): putative ABC transporter permease [K16919]
  ytrC (RBAU_2876): similar to ABC transporter permease [K16919]
  ytrC (RBAU_2877): ABC transporter permease ytrC [K16919]
  ytrB (RBAU_2878): ABC transporter (ATP-binding protein) [K16921]
  ytrE (RBAU_2874): ABC transporter (ATP-binding protein) [K16920]
  yheI (RBAU_0956): ABC transporter (ATP-binding protein) involved in the signalling pathway that activates KinA during sporulation initiation [K18889]
  yheH (RBAU_0957): ABC transporter (ATP-binding protein) involved in the signalling pathway that activates KinA during sporulation initiation [K18890]
  bmrA (RBAU_3343): efflux transporter (ATP-binding and permease protein) [K18104; EC 7.6.2.2]
  malQ (RBAU_0814): maltose and maltodextrin ABC transporter subunit (ATP-binding protein) [K18887]
  yfiC (RBAU_0815): putative ABC transporter (ATP-binding protein) [K18888]
  cydD (RBAU_3727): ABC membrane transporter (ATP-binding protein) required for cytochrome bb' function [K16012]
  cydC (RBAU_3728): ABC membrane transporter (ATP-binding protein) required for cytochrome bb' function [K16013]
  vmlR (RBAU_0555): ATP-binding cassette efflux transporter [K18231]
